One subsystem of Nostoc-punctiforme (paromita98/RECONSTRUCTION-OF-GENOME-SCALE-METABOLIC-MODEL), a genome-scale metabolic model of Nostoc punctiforme: 12 reactions.

reaction | equation | compartment | EC | gene rule | PMID
ATP:2'-deoxy-5-hydroxymethylcytidine-5'-diphosphate phosphotransferase | ATP + 2'-Deoxy-5-hydroxymethylcytidine-5'-diphosphate <-> ADP + 2'-Deoxy-5-hydroxymethylcytidine-5'-triphosphate | cytosol | 2.7.4.6 | - | -
ATP:UDP phosphotransferase | ATP + UDP <-> ADP + UTP | cytosol | 2.7.4.6 | - | -
ATP:GDP phosphotransferase | ATP + GDP <-> ADP + GTP | cytosol | 2.7.4.6 | - | -
ATP:nucleoside-diphosphate phosphotransferase | ATP + NDP <-> ADP + NTP | cytosol | 2.7.4.6 | - | -
ATP:CDP phosphotransferase | ATP + CDP <-> ADP + CTP | cytosol | 2.7.4.6 | - | -
ATP:IDP phosphotransferase | ATP + IDP <-> ADP + ITP | cytosol | 2.7.4.6 | - | -
ATP:dADP phosphotransferase | ATP + dADP <-> ADP + dATP | cytosol | 2.7.4.6 | - | -
ATP:dGDP phosphotransferase | ATP + dGDP <-> ADP + dGTP | cytosol | 2.7.4.6 | - | -
ATP:dTDP phosphotransferase | ATP + dTDP <-> ADP + TTP | cytosol | 2.7.4.6 | - | -
ATP:dCDP phosphotransferase | ATP + dCDP <-> ADP + dCTP | cytosol | 2.7.4.6 | - | -
ATP:dUDP phosphotransferase | ATP + dUDP <-> ADP + dUTP | cytosol | 2.7.4.6 | - | -
ATP:dIDP phosphotransferase | ATP + dIDP <-> ADP + dITP | cytosol | 2.7.4.6 | - | -

Subsystem: adenosine deoxyribonucleotides de novo biosynthesis II